SRR9220585.asm1 (Gibbons-Lab/2021_microbiome_course_data): Vitamin B12 and protoheme metabolism
Organism: an organism or community that the file does not name
3 reactions and 2 genes.
The model file names no subsystems; reactions are grouped by the subsystem or pathway that their identifiers have in BiGG, VMH, KEGG or MetaCyc, so a group may be only a fragment of its pathway.

1. GDOCBIK
   Adenosyl cobinamide + GTP <=> Adenosyl cobinamide phosphate + GDP + H+  (cytosol)
   Genes: k141_1908_2

2. SAMU3
   S-Adenosyl-L-methionine + 7 H+ + Uroporphyrinogen III => S-Adenosyl-L-homocysteine + Precorrin-1  (cytosol)
   Genes: k141_637_188

3. ALMPC
   S-Adenosyl-L-methionine + Precorrin-1 => S-Adenosyl-L-homocysteine + Dihydrosirohydrochlorin + 8 H+  (cytosol)
   Genes: k141_637_188

Genes: k141_637_188, k141_1908_2